ModelinRefCondition_pqh2_p (SystemsBioinformatics/cbmpy): Starch and sucrose metabolism
Organism: an organism or community that the file does not name
3 reactions.
The model file names no subsystems; reactions are grouped by the subsystem or pathway that their identifiers have in BiGG, VMH, KEGG or MetaCyc, so a group may be only a fragment of its pathway.

1. glucosylglycerol-phosphate synthase, EC 2.4.1.213
   Glycerol 3-phosphate + ADPglucose -> ADP + H+ + 2-(beta-D-Glucosyl)-sn-glycerol 3-phosphate  (cytosol)

2. glucosylglycerol 3-phosphatase, EC 3.1.3.69
   H2O + 2-(beta-D-Glucosyl)-sn-glycerol 3-phosphate -> Phosphate + 2-(beta-D-Glucosyl)-sn-glycerol  (cytosol)

3. alpha-glucosidase, EC 3.2.1.20
   H2O + Maltose -> 2 D-Glucose  (cytosol)